One subsystem of Path2Models BMID000000140819, a genome-scale metabolic model of Rhodopseudomonas palustris (strain TIE-1): 3 reactions and 8 genes.
The model assigns no subsystems; reactions are grouped by the KEGG pathway of their KEGG reaction, so a group may be only a fragment of its pathway. Arrows are two-way because the pipeline did not curate directions.

1. retinol:NAD+ oxidoreductase, EC 1.1.1.1, 1.1.1.105
   H(+) + NADH(2-) + retinal ⇌ all-trans-retinol + NAD(+)  (intracellular)
   Genes: Rpal_0378 or Rpal_2166 or Rpal_3477 or Rpal_4176 or Rpal_4444

2. retinol: NADP+ oxidoreductase, EC 1.1.1.-, 1.1.1.105, 1.1.1.300
   H(+) + retinal + NADPH ⇌ all-trans-retinol + NADP(+)  (intracellular)
   Genes: Rpal_0378 or Rpal_2166 or Rpal_3477 or Rpal_4176 or Rpal_4444

3. retinyl-palmitate palmitohydrolase, EC 3.1.1.-, 3.1.1.1, 3.1.1.13, 3.1.1.21, 3.1.1.3, 3.1.1.64
   H2O + all-trans-retinyl palmitate ⇌ H(+) + palmitate + all-trans-retinol  (intracellular)
   Genes: MetaCyc_GHPC_556_MONOMER or MetaCyc_GHPC_2926_MONOMER or MetaCyc_GHPC_4459_MONOMER

Subsystem: Retinol metabolism